phaeogem Thalassiosira pseudonana: Reactions with no subsystem (part 2 of 7)
Organism: Thalassiosira pseudonana
1021 reactions and 2280 genes.

reaction | equation | compartment | EC | gene rule | PMID
Dus3p | a uracil47 in tRNA + NAD(P)H + H+ -> a 5,6-dihydrouracil47 in tRNA + NAD(P)+ | cytosol | - | THAPSDRAFT_32996 | -
Dus4p | a uracil20a in tRNA + NAD(P)H + H+ -> a 5,6-dihydrouracil20a in tRNA + NAD(P)+ | cytosol | - | THAPSDRAFT_34959 | -
Dus4p | a uracil20b in tRNA + NAD(P)H + H+ -> a 5,6-dihydrouracil20b in tRNA + NAD(P)+ | cytosol | - | THAPSDRAFT_34959 | -
Squalene synthase | 2 (2E,6E)-farnesyl diphosphate + NAD(P)H + H+ -> squalene + 2 diphosphate + NAD(P)+ | cytosol | - | (THAPSDRAFT_22768) or (THAPSDRAFT_31266) or (THAPSDRAFT_268488) | -
RXN-14245 | (6R)-L-erythro-6,7-dihydrobiopterin + NAD(P)H + H+ -> (6R)-L-erythro-5,6,7,8-tetrahydrobiopterin + NAD(P)+ | cytosol | - | THAPSDRAFT_269710 | -
5,6,7,8-Tetrahydrobiopterin:NADP+ oxidoreductase | (6R)-L-erythro-5,6,7,8-tetrahydrobiopterin + 2 NADP+ <-> L-erythro-biopterin + 2 NADPH + 2 H+ | cytosol | - | THAPSDRAFT_262272 | -
RXN-17335 | aurachin C + dioxygen + NAD(P)H + H+ -> 4-hydroxy-2-methyl-3-oxo-4-farnesyl-3,4-dihydroquinoline-1-oxide + NAD(P)+ + H2O | cytosol | - | THAPSDRAFT_24558 | -
RXN-18345 | biliverdin-IX β + NAD(P)H + H+ -> bilirubin-IX β + NAD(P)+ | cytosol | - | THAPSDRAFT_9467 | -
RXN-19387 | glyoxal + NAD(P)H + H+ -> glycolaldehyde + NAD(P)+ | cytosol | - | THAPSDRAFT_5276 | -
pyrroline-5-carboxylate reductase | (3R,5S)-3-hydroxy-1-pyrroline-5-carboxylate + 2 H+ + NAD(P)H -> trans-4-hydroxy-L-proline + NAD(P)+ | cytosol | - | (THAPSDRAFT_bd1487) or (THAPSDRAFT_23275) or (THAPSDRAFT_269121) or (THAPSDRAFT_32485) | -
DISULFOXRED-RXN | a [disulfide-bond carrier protein] carrying a disulfide bond + a protein with reduced L-cysteine residues -> a [disulfide-bond carrier protein] with reduced L-cysteine residues + a protein with a disulfide bond | cytosol | - | (THAPSDRAFT_35031) or (THAPSDRAFT_19991) or (THAPSDRAFT_268157) or (THAPSDRAFT_270230) or (THAPSDRAFT_24560) or (THAPSDRAFT_262751) or (THAPSDRAFT_41697) or (THAPSDRAFT_26957) or (THAPSDRAFT_40293) or (THAPSDRAFT_29789) or (THAPSDRAFT_33417) or (THAPS_6816) or (THAPSDRAFT_12012) or (THAPSDRAFT_270300) or (THAPSDRAFT_1754) or (THAPSDRAFT_1446) or (THAPSDRAFT_23837) or (THAPSDRAFT_31007) or (THAPSDRAFT_270295 and THAPSDRAFT_270291) or (THAPSDRAFT_24315) or (THAPSDRAFT_bd718) | -
D-amino acid dehydrogenase (quinone) | an electron-transfer quinone + H2O + a D-amino acid -> an electron-transfer quinol + a 2-oxo carboxylate + ammonium | cytosol | - | THAPSDRAFT_261447 | -
(R)-2-hydroxyacid:NAD+ oxidoreductase | a 2-oxo carboxylate + NADPH + H+ -> a (2R)-2-hydroxyfatty acid + NADP+ | cytosol | - | THAPSDRAFT_24619 and THAPSDRAFT_35871 | -
L-ornithine 5-aminotransferase | L-ornithine + a 2-oxo carboxylate <-> a proteinogenic amino acid + L-glutamate-5-semialdehyde | cytosol | - | THAPSDRAFT_2775 and THAPSDRAFT_27892 | -
L-amino-acid oxidase | a proteinogenic amino acid + H2O + dioxygen -> a 2-oxo carboxylate + ammonium + hydrogen peroxide | cytosol | - | (THAPSDRAFT_270145) or (THAPSDRAFT_264001) | -
9,9'-dicis-zeta-carotene desaturase | 9,9'-di-cis-ζ-carotene + 2 an electron-transfer quinone -> prolycopene + 2 an electron-transfer quinol | cytosol | - | (THAPSDRAFT_24832) or (THAPS_38189) or (THAPSDRAFT_261310) | -
RXN-19141 | all-trans neurosporene + an electron-transfer quinone -> all-trans-lycopene + an electron-transfer quinol | cytosol | - | (THAPSDRAFT_24832) or (THAPS_38189) or (THAPSDRAFT_261310) | -
RXN-19142 | β-zeacarotene + an electron-transfer quinone -> γ-carotene + an electron-transfer quinol | cytosol | - | (THAPSDRAFT_24832) or (THAPS_38189) or (THAPSDRAFT_261310) | -
RXN0-7230 | an electron-transfer quinone + choline -> an electron-transfer quinol + betaine aldehyde | cytosol | - | (THAPSDRAFT_262120 and THAPSDRAFT_24925) or (THAPSDRAFT_41650) | -
RXN-22286 | hydrosulfide + H+ <-> hydrogen sulfide | cytosol | - | - | -
gamma-glutamyltransferase | glutathione + glycyl-glycine -> γ-L-glutamyl-glycylglycine + L-cysteinylglycine | cytosol | - | THAPSDRAFT_264759 and THAPSDRAFT_263836 and THAPSDRAFT_262573 | -
RXN-18402 | 2-(glutathion-S-yl)-hydroquinone + glutathione -> hydroquinone + glutathione disulfide | cytosol | - | (THAPSDRAFT_656) or (THAPSDRAFT_37607) | -
glutathione s-transferase | glutathione + 2,2-dichloroacetate -> S-(2-chlorocarboxymethyl)-glutathione + chloride + H+ | cytosol | - | (THAPSDRAFT_24965) or (THAPSDRAFT_26191) or (THAPSDRAFT_1754) or (THAPSDRAFT_19639) or (THAPSDRAFT_19662) or (THAPSDRAFT_268773) or (THAPSDRAFT_5852 and THAPSDRAFT_1051) or (THAPSDRAFT_270295 and THAPSDRAFT_270291) or (THAPS_23356) or (THAPSDRAFT_268449) or (THAPSDRAFT_264365) or (THAPSDRAFT_261387) or (THAPSDRAFT_33717) or (THAPSDRAFT_3149 and THAPSDRAFT_bd1837) or (THAPSDRAFT_656) or (THAPSDRAFT_37607) or (THAPSDRAFT_8861) or (THAPSDRAFT_4755) or (THAPSDRAFT_38449) or (THAPSDRAFT_269866) or (THAPSDRAFT_bd718) or (THAPSDRAFT_23834 and THAPSDRAFT_20404 and THAPSDRAFT_1696) or (THAPSDRAFT_264121) or (THAPSDRAFT_261582) or (THAPSDRAFT_263562) | -
ATP phosphohydrolase (protein-secreting) | chloride [cytosol] + H2O [cytosol] + ATP [cytosol] -> chloride [extracellular] + phosphate [cytosol] + H+ [cytosol] + ADP [cytosol] | several | - | (THAPSDRAFT_262553) or (THAPSDRAFT_7537) or (THAPSDRAFT_263848) or (THAPSDRAFT_1843 and THAPSDRAFT_25084) or (THAPSDRAFT_5586) or (THAPS_799) or (THAPSDRAFT_268766) or (THAPSDRAFT_7672) or (THAPSDRAFT_263473 and THAPSDRAFT_269183) or (THAPSDRAFT_270240) or (THAPSDRAFT_270361) or (THAPSDRAFT_4725) | -
ATP phosphohydrolase (channel-conductance-controlling) | chloride [cytosol] + ATP [cytosol] + H2O [cytosol] <-> H+ [cytosol] + chloride [extracellular] + ADP [cytosol] + phosphate [cytosol] | several | - | (THAPSDRAFT_268766) or (THAPS_799) | -
RXN-19612 | S-(2-chlorocarboxymethyl)-glutathione + H2O -> chloride + glyoxylate + glutathione + H+ | cytosol | - | - | -
RXN-20693 | 2 glutathione + an organic hydroperoxide -> glutathione disulfide + H2O + an alcohol | cytosol | - | (THAPSDRAFT_1936) or (THAPSDRAFT_270374) or (THAPSDRAFT_bd1013) or (THAPSDRAFT_270261) or (THAPSDRAFT_18089) | -
RXN0-7010 | glutathione + 6-(glutathion-S-yl)-2-methylhydroquinone -> toluquinol + glutathione disulfide | cytosol | - | (THAPSDRAFT_37607) or (THAPSDRAFT_656) | -
rxn03702 | 2,3,5,6-tetrachlorohydroquinone + 2 glutathione -> 2,3,6-trichlorohydroquinone + chloride + glutathione disulfide | cytosol | - | (THAPSDRAFT_656) or (THAPSDRAFT_37607) | -
rxn03703 | 2,3,6-trichlorohydroquinone + 2 glutathione -> H+ + 2,6-dichlorohydroquinone + chloride + glutathione disulfide | cytosol | - | (THAPSDRAFT_656) or (THAPSDRAFT_37607) | -
ribonucleoside reductase | a ribonucleoside diphosphate + a reduced thioredoxin -> a 2'-deoxyribonucleoside 5'-diphosphate + an oxidized thioredoxin + H2O | cytosol | - | (THAPSDRAFT_32555 and THAPSDRAFT_8522) or (THAPSDRAFT_370) or (THAPSDRAFT_268807) | -
RXN-21028 | 3 S-adenosyl-L-methionine + arsenic triglutathione + 3 a reduced thioredoxin -> 3 S-adenosyl-L-homocysteine + trimethylarsane + 3 glutathione + 3 an oxidized thioredoxin + 3 H+ | cytosol | - | (THAPSDRAFT_7607 and THAPSDRAFT_5309 and THAPSDRAFT_263461) or (THAPSDRAFT_7607) or (THAPSDRAFT_38656 and THAPSDRAFT_36764 and THAPSDRAFT_30701 and THAPSDRAFT_263866) | -
RXN-22330 | S-adenosyl-L-methionine + arsenic triglutathione + a reduced thioredoxin + 2 H2O -> S-adenosyl-L-homocysteine + methylarsonous acid + H+ + an oxidized thioredoxin + 3 glutathione | cytosol | - | (THAPSDRAFT_7607) or (THAPSDRAFT_7607 and THAPSDRAFT_5309 and THAPSDRAFT_263461) or (THAPSDRAFT_38656 and THAPSDRAFT_36764 and THAPSDRAFT_30701 and THAPSDRAFT_263866) | -
RXN-22358 | S-adenosyl-L-methionine + roxarsone (III)-glutathione complex + H2O + a reduced thioredoxin -> S-adenosyl-L-homocysteine + 2 glutathione + methylroxarsone (III) + an oxidized thioredoxin | cytosol | - | (THAPSDRAFT_7607 and THAPSDRAFT_5309 and THAPSDRAFT_263461) or (THAPSDRAFT_7607) or (THAPSDRAFT_38656 and THAPSDRAFT_36764 and THAPSDRAFT_30701 and THAPSDRAFT_263866) | -
RXN-22363 | S-adenosyl-L-methionine + HAPA (III)-glutathione complex + H2O + a reduced thioredoxin -> S-adenosyl-L-homocysteine + (3-amino-4-hydroxyphenyl)(methyl)arsinous acid + 2 glutathione + an oxidized thioredoxin + H+ | cytosol | - | (THAPSDRAFT_7607) or (THAPSDRAFT_7607 and THAPSDRAFT_5309 and THAPSDRAFT_263461) or (THAPSDRAFT_38656 and THAPSDRAFT_36764 and THAPSDRAFT_30701 and THAPSDRAFT_263866) | -
RXN0-5468 | a reduced thioredoxin + an organic hydroperoxide -> an oxidized thioredoxin + H2O + an alcohol | cytosol | - | (THAPSDRAFT_1936) or (THAPSDRAFT_270374) or (THAPSDRAFT_bd1013) or (THAPSDRAFT_270261) or (THAPSDRAFT_263906) or (THAPSDRAFT_18089) | -
RXN0-267 | a reduced thioredoxin + hydrogen peroxide -> an oxidized thioredoxin + 2 H2O | cytosol | - | (THAPSDRAFT_1936) or (THAPSDRAFT_263906) or (THAPSDRAFT_270261) or (THAPSDRAFT_270374) or (THAPSDRAFT_bd1013) or (THAPSDRAFT_18089) | -
probable peptide methionine sulfoxide reductase | a protein-L-methionine-(S)-S-oxide + a reduced thioredoxin -> a [protein]-L-methionine + H2O + an oxidized thioredoxin | cytosol | - | (THAPSDRAFT_38285) or (THAPSDRAFT_30913) or (THAPSDRAFT_33220) or (THAPSDRAFT_32093) or (THAPSDRAFT_33946) or (THAPSDRAFT_270310) or (THAPSDRAFT_261203) | -
RXN0-267 | a reduced thioredoxin + hydrogen peroxide -> an oxidized thioredoxin + 2 H2O | cytosol | - | (THAPSDRAFT_270374) or (THAPSDRAFT_1936) or (THAPSDRAFT_bd1013) or (THAPSDRAFT_263906) or (THAPSDRAFT_270261) or (THAPSDRAFT_18089) | -
LDP-Glc | NAD+ + a [lipoyl-carrier protein]-N6-[(R)-dihydrolipoyl]-L-lysine -> a [lipoyl-carrier protein]-N6-[(R)-lipoyl]-L-lysine + NADH + H+ | cytosol | - | (THAPSDRAFT_24399) or (THAPSDRAFT_36716) or (THAPSDRAFT_21619) | -
11beta-hydroxy steroid dehydrogenase | an 11-β-hydroxysteroid + NADP+ <-> an 11-oxosteroid + NADPH + H+ | cytosol | - | THAPSDRAFT_3192 | -
2-Carboxy-D-arabinitol-1-phosphate 1-phosphohydrolase | H2O + 2-carboxy-D-arabinitol 1-phosphate -> phosphate + 2-carboxy-D-arabinitol | cytosol | - | THAPSDRAFT_263425 | -
S-Adenosyl-L-methionine:(RS)-1-benzyl-1,2,3,4-tetrahydroisoquinolie | S-adenosyl-L-methionine + (R,S)-tetrahydrobenzylisoquinoline -> H+ + S-adenosyl-L-homocysteine + N-methyl-(R,S)-tetrahydrobenzylisoquinoline | cytosol | - | THAPSDRAFT_30620 | -
S-adenosyl-L-methionine:[cytochrome c]-arginine Nomega-methyltransferase | S-adenosyl-L-methionine + [cytochrome c]-L-arginine -> [cytochrome c]-Nω-methyl-arginine + S-adenosyl-L-homocysteine + H+ | cytosol | - | (THAPSDRAFT_bd1709) or (THAPSDRAFT_24429) or (THAPSDRAFT_24152) or (THAPSDRAFT_25810) or (THAPSDRAFT_6155) or (THAPSDRAFT_3690) | -
S-adenosyl-L-methionine:histone-arginine Nomega-methyltransferase | S-adenosyl-L-methionine + [histone]-L-arginine -> S-adenosyl-L-homocysteine + [histone]-Nω-methyl-arginine + 2 H+ | cytosol | - | (THAPSDRAFT_bd1709) or (THAPSDRAFT_24429) or (THAPSDRAFT_24152) or (THAPSDRAFT_25810) or (THAPSDRAFT_6155) or (THAPSDRAFT_3690) | -
S-adenosyl-L-methionine:[myelin-basic-protein]-arginine Nomega-methyltransferase | [myelin basic protein]-L-arginine + S-adenosyl-L-methionine -> [myelin basic protein]-Nω-methyl-arginine + H+ + S-adenosyl-L-homocysteine | cytosol | - | (THAPSDRAFT_bd1709) or (THAPSDRAFT_24429) or (THAPSDRAFT_24152) or (THAPSDRAFT_25810) or (THAPSDRAFT_6155) or (THAPSDRAFT_3690) | -
2.1.1.127-RXN | 3 S-adenosyl-L-methionine + a [ribulose-1,5-bisphosphate-carboxylase]-lysine -> a [ribulose-1,5-bisphosphate-carboxylase]-N6,N6,N6-trimethyl-L-lysine + 3 S-adenosyl-L-homocysteine + 3 H+ | cytosol | - | (THAPSDRAFT_5135) or (THAPSDRAFT_14655) | -
rRNA methyltransferase | S-adenosyl-L-methionine + a guanosine18 in tRNA -> S-adenosyl-L-homocysteine + a 2'-O-methylguanosine18 in tRNA + H+ | cytosol | - | (THAPSDRAFT_25473) or (THAPSDRAFT_22808) or (THAPS_17271) or (THAPSDRAFT_6607) or (THAPSDRAFT_262325) | -
S-adenosyl-L-methionine:calmodulin-L-lysine 6-N-methyltransferase | S-adenosyl-L-methionine + a [calmodulin] L-lysine -> a [calmodulin] N6-methyl-L-lysine + S-adenosyl-L-homocysteine + 2 H+ | cytosol | - | (THAPSDRAFT_38510) or (THAPSDRAFT_9447) | -
2.1.1.62-RXN | S-adenosyl-L-methionine + a 5'-(N7-methyl 5'-triphosphoguanosine)-(2'-O-methyladenosine)-[mRNA] -> a 5'-(N7-methyl 5'-triphosphoguanosine)-(N6,2'-O-dimethyladenosine)-[mRNA] + S-adenosyl-L-homocysteine + H+ | cytosol | - | THAPSDRAFT_11744 | -
D-aspartyl/L-isoaspartyl methyltransferase | S-adenosyl-L-methionine + a [protein]-L-β-isoaspartate -> S-adenosyl-L-homocysteine + a protein L-β-isoaspartate α-methyl ester | cytosol | - | (THAPSDRAFT_21129) or (THAPSDRAFT_9911) or (THAPSDRAFT_23867) or (THAPSDRAFT_4525 and THAPSDRAFT_25905) | -
1-alkyl-2-acyl-sn-glycero-3-phosphocholine:1-organyl-2-lyso-sn-glycero-3-phospholipid acetyltransferase | a 2-acetyl-1-alkyl-sn-glycero-3-phosphocholine + a 1-organyl-2-lyso-sn-glycero-3-phospholipid -> a 1-alkyl-2-lyso-sn-glycero-3-phosphocholine + 1-organyl-2-acetyl-sn-glycero-3-phospholipid | cytosol | - | THAPSDRAFT_11709 | -
myristoyl-CoA:protein N-myristoyltransferase | myristoyl-CoA + an N-terminal glycyl-[protein] -> an N-terminal N-myristoyl-glycyl-[protein] + CoA + H+ | cytosol | - | THAPSDRAFT_3304 | -
2.4.1.198-RXN | UDP-N-acetyl-α-D-glucosamine + a 1-phosphatidyl-1D-myo-inositol -> UDP + H+ + a 6-(N-acetyl-α-D-glucosaminyl)-1-phosphatidyl-1D-myo-inositol | cytosol | - | (THAPSDRAFT_181) or (THAPSDRAFT_1415) | -
6-(N-acetyl-alpha-D-glucosaminyl)-1-phosphatidyl-1D-myo-inositol acetylhydrolase | a 6-(N-acetyl-α-D-glucosaminyl)-1-phosphatidyl-1D-myo-inositol + H2O -> acetate + 6-(α-D-glucosaminyl)-1-phosphatidyl-1D-myo-inositol | cytosol | - | (THAPSDRAFT_8003 and THAPSDRAFT_8002) or (THAPSDRAFT_270314) | -
6-(alpha-D-glucosaminyl)-1-phosphatidyl-1D-myo-inositol | 6-(α-D-glucosaminyl)-1-phosphatidyl-1D-myo-inositol -> 6-(α-D-glucosaminyl)-1D-myo-inositol 1,2-cyclic phosphate + a 1,2-diacyl-sn-glycerol | cytosol | - | THAPS_7138 | -
Phospholipid:diacylglycerol acyltransferase | a 1,2-diacyl-sn-glycerol + a phospholipid -> a triacyl-sn-glycerol + a lysophospholipid | cytosol | - | (THAPSDRAFT_261132) or (THAPSDRAFT_8051) | -
phospholipase | a lysophospholipid + H2O -> a carboxylate + a glycerophosphodiester + H+ | cytosol | - | (THAPSDRAFT_5574) or (THAPSDRAFT_2537) or (THAPSDRAFT_2521) or (THAPSDRAFT_24883) or (THAPSDRAFT_bd168 and THAPSDRAFT_6090 and THAPSDRAFT_34746 and THAPSDRAFT_18091 and THAPSDRAFT_262807) | -
SM synthase | a phosphatidylcholine + a ceramide <-> a sphingomyelin + a 1,2-diacyl-sn-glycerol | cytosol | - | THAPSDRAFT_23224 | -
endo-xyloglucan transferase | a donor xyloglucan + an acceptor xyloglucan <-> a donor Xyloglucan with cleaved xyloglucanyl segment + an acceptor xyloglucan with xyloglucanyl segment | cytosol | - | THAPSDRAFT_34218 | -
Skp1-HyPro GlcNAc-transferase | UDP-N-acetyl-α-D-glucosamine + a [protein]-trans-4-hydroxy-L-proline -> a protein-O-(N-acetyl-D-glucosaminyl)-trans-4-hydroxy-L-proline + UDP + H+ | cytosol | - | (THAPSDRAFT_4441) or (THAPSDRAFT_34100 and THAPSDRAFT_261550 and THAPSDRAFT_261863 and THAPSDRAFT_22370) or (THAPSDRAFT_261550 and THAPSDRAFT_34100) or (THAPSDRAFT_261863 and THAPSDRAFT_22370) or (THAPSDRAFT_4454) or (THAPSDRAFT_8489) | -
N-acetylglucosaminyltransferase I | UDP-N-acetyl-α-D-glucosamine + a [protein]-L-asparagine <-> a [protein]-N4-(N-acetyl-β-D-glucosaminyl)-L-asparagine + UDP + H+ | cytosol | - | (THAPSDRAFT_1600) or (THAPSDRAFT_264441) or (THAPSDRAFT_1136) or (THAPSDRAFT_21311) | -
Jack-bean glycopeptidase | a [protein]-N4-(N-acetyl-β-D-glucosaminyl)-L-asparagine + H2O -> N-acetyl-β-glucosaminylamine + a [protein]-L-aspartate + H+ | cytosol | - | (THAPSDRAFT_24936) or (THAPS_35410) or (THAPSDRAFT_23857) or (THAPSDRAFT_270230) or (THAPSDRAFT_23147 and THAPSDRAFT_940) | -
2.7.11.10-RXN | ATP + an IκB protein <-> ADP + a phosphorylated IκB protein | cytosol | - | THAPSDRAFT_35135 | -
ATP:rhodopsin phosphotransferase | a rhodopsin + ATP <-> a phosphorhodopsin + ADP | cytosol | - | THAPSDRAFT_15351 | -
ADRBK1 | ATP + a β-adrenergic receptor <-> ADP + a phosphorylated β-adrenergic receptor | cytosol | - | THAPSDRAFT_15351 | -
ATP:[G-protein-coupled receptor] phosphotransferase | ATP + a G protein-coupled receptor <-> ADP + a phosphorylated G protein-coupled receptor | cytosol | - | (THAPSDRAFT_26536) or (THAPSDRAFT_15351) or (THAPSDRAFT_267933) | -
myosin light chain kinase | ATP + a [myosin light-chain] L-serine <-> a [myosin light-chain] L-serine phosphate + ADP + H+ | cytosol | - | THAPSDRAFT_16303 and THAPSDRAFT_24056 | -
ATP:phosphorylase-b phosphotransferase | a phosphorylase b + 2 ATP <-> a phosphorylase a + 2 ADP | cytosol | - | (THAPSDRAFT_16265) or (THAPSDRAFT_33182) | -
ATP:[elongation factor 2] phosphotransferase | elongation factor 2 + ATP <-> ADP + phosphorylated elongation-factor 2 | cytosol | - | THAPSDRAFT_261433 | -
map kinase | ATP + a protein containing an (L-serine/L-threonine)-L-proline motif -> H+ + ADP + a protein containing a phosphorylated (L-serine/L-threonine)-L-proline motif | cytosol | - | (THAPSDRAFT_263509) or (THAPSDRAFT_35135) or (THAPSDRAFT_32230) or (THAPSDRAFT_38957) or (THAPSDRAFT_5018) or (THAPSDRAFT_21598) or (THAPSDRAFT_21177) or (THAPSDRAFT_9710) or (THAPSDRAFT_36303) | -
2.7.11.25-RXN | ATP + a [MAP kinase kinase]-(L-serine/L-threonine) -> ADP + a [MAP kinase kinase] (L-serine/L-threonine) phosphate + H+ | cytosol | - | (THAPSDRAFT_263979) or (THAPSDRAFT_15791) or (THAPSDRAFT_4105) or (THAPSDRAFT_35135) | -
2.7.11.30-RXN | ATP + a [receptor protein] Ser/Thr -> ADP + a [receptor protein] (L-serine/L-threonine) phosphate + H+ | cytosol | - | (THAPSDRAFT_35135) or (THAPSDRAFT_270005 and THAPSDRAFT_37758) | -
elongation factor kinase | a myosin heavy chain + ATP <-> a myosin-heavy chain-phosphate + ADP | cytosol | - | (THAPSDRAFT_1479) or (THAPSDRAFT_263460) | -
2.7.11.8-RXN | Fas-activated serine/threonine protein + ATP <-> Fas-activated serine/threonine phosphoprotein + ADP | cytosol | - | THAPSDRAFT_35135 | -
2.7.11.9-RXN | Goodpasture antigen-binding protein + ATP <-> Goodpasture antigen-binding phosphoprotein + ADP | cytosol | - | THAPSDRAFT_35135 | -
2.7.11.13-RXN | ATP + a [protein]-L-serine -> ADP + a [protein]-O-phospho-L-serine + H+ | cytosol | - | (THAPSDRAFT_30963) or (THAPSDRAFT_26536) or (THAPSDRAFT_33728) or (THAPSDRAFT_5802) or (THAPSDRAFT_35135) or (THAPSDRAFT_267933) or (THAPSDRAFT_2233 and THAPSDRAFT_39417) or (THAPSDRAFT_37322) or (THAPSDRAFT_261500 and THAPS_573 and THAPSDRAFT_37834) | -
2.7.11.13-RXN | ATP + a [mitogen-activated protein kinase]-L-threonine <-> a [mitogen-activated protein kinase] L-threonine phosphate + ADP + H+ | cytosol | - | (THAPSDRAFT_32230) or (THAPSDRAFT_10349) or (THAPSDRAFT_2333) or (THAPSDRAFT_269874) or (THAPSDRAFT_19435) | -
2.7.13.3-RXN | ATP + a [protein]-L-histidine -> ADP + H+ + a [protein]-N-phospho-L-histidine | cytosol | - | (THAPSDRAFT_38647) or (THAPSDRAFT_33340) or (THAPSDRAFT_37198) or (THAPSDRAFT_263935 and THAPSDRAFT_7451) or (THAPSDRAFT_262298) or (THAPSDRAFT_33407) or (THAPSDRAFT_262720 and THAPSDRAFT_262721 and THAPSDRAFT_263504 and THAPSDRAFT_22234) or (THAPSDRAFT_264726) or (THAPSDRAFT_263389) or (THAPSDRAFT_261932) | -
GTP:AMP phosphotransferase | a nucleoside triphosphate + AMP <-> a nucleoside diphosphate + ADP | cytosol | - | (THAPSDRAFT_261744) or (THAPSDRAFT_28487) | -
polyribonucleotide nucleotidyltransferase | a single-stranded RNA + phosphate <-> a single-stranded RNA + a nucleoside diphosphate | cytosol | - | (THAPSDRAFT_268644) or (THAPSDRAFT_263495) | -
ATP pyrophosphohydrolase | a nucleoside diphosphate + H2O -> a nucleoside 5'-monophosphate + phosphate + H+ | cytosol | - | (THAPSDRAFT_31247) or (THAPSDRAFT_261769) or (THAPSDRAFT_263540) or (THAPSDRAFT_262503) or (THAPSDRAFT_31076) | -
NDP-glucose:D-fructose 2-alpha-D-glucosyltransferase | a nucleoside diphosphate-glucose + D-fructofuranose <-> a nucleoside diphosphate + sucrose + H+ | cytosol | - | (THAPS_263193) or (THAPSDRAFT_bd1760) | -
UTP:alpha-D-xylose-1-phosphate uridylyltransferase | H+ + α-D-xylose 1-phosphate + UTP <-> UDP-α-D-xylose + diphosphate | cytosol | - | (THAPSDRAFT_13482) or (THAPSDRAFT_42326) | -
UTP:N-acetyl-alpha-D-glucosamine-1-phosphate uridylyltransferase | UTP + a sugar 1-phosphate + H+ <-> diphosphate + a UDP-sugar | cytosol | - | (THAPSDRAFT_36631) or (THAPSDRAFT_42326) or (THAPSDRAFT_13482) | -
UDP-sugar diphosphatase | a UDP-sugar + H2O -> UMP + an α-D-aldose 1-phosphate + 2 H+ | cytosol | - | THAPSDRAFT_20859 | -
N-acetylglucosaminyl phosphotransferase | UDP-N-acetyl-α-D-glucosamine + an α-D-Man-(1→2)-α-D-Man-(1→2)-α-D-Man-(1→3)-[α-D-Man-(1→2)-α-D-Man-(1→3)-[α-D-Man-(1→6)]-α-D-Man-(1→6)]-β-D-Man-(1→4)-β-D-GlcNAc-(1→4)-α-D-GlcNAc-L-asparaginyl-[lysosomal protein] -> an α-D-GlcNAc-(phospho)-6-α-D-Man-(1→2)-α-D-Man-(1→2)-α-D-Man-(1→3)-[α-D-Man-(1→2)-α-D-Man-(1→3)-[α-D-Man-(1→6)]-α-D-Man-(1→6)]-β-D-Man-(1→4)-β-D-GlcNAc-(1→4)-α-D-GlcNAc-L-asparaginyl-[lysosomal protein] + UMP + H+ | cytosol | - | THAPSDRAFT_14875 | -
1-Carboxyvinyl carboxyphosphonate phosphorylmutase (decarboxylating) | 1-carboxyvinyl carboxyphosphonate + H+ <-> CO2 + 3-(hydroxyphosphinoyl)pyruvate | cytosol | - | THAPSDRAFT_35022 | -
ATP:alpha-glucan, water phosphotransferase | an α-D-glucan + H2O + ATP -> [6-O-phospho-α-glucan] + AMP + phosphate + 2 H+ | cytosol | - | (THAPSDRAFT_32206) or (THAPSDRAFT_4709) or (THAPSDRAFT_27003 and THAPSDRAFT_261422) | -
3-hyroxyacyl CoA dehydrogenase | acetoacetyl-CoA + NADPH + H+ -> (S)-3-hydroxybutanoyl-CoA + NADP+ | cytosol | - | THAPSDRAFT_11182 | -
acylglycerol lipase | H2O + a 1-acyl-sn-glycerol -> glycerol + a fatty acid + H+ | cytosol | - | (THAPS_269961) or (THAPSDRAFT_10314) or (THAPSDRAFT_8472) | -
platelet-activating factor acetylhydrolase beta subunit-like protein | a 2-acetyl-1-alkyl-sn-glycero-3-phosphocholine + H2O -> acetate + a 1-alkyl-2-lyso-sn-glycero-3-phosphocholine + H+ | cytosol | - | (THAPSDRAFT_1672) or (THAPSDRAFT_11709) or (THAPSDRAFT_263489) | -
4-Methylumbelliferyl-acetate acylhydrolase | 4-methylumbelliferyl acetate + H2O -> H+ + acetate + 4-methylumbelliferone | cytosol | - | THAPSDRAFT_28496 and THAPSDRAFT_5954 | -
Exoribonuclease II | RNase II degradation substrate mRNA + H2O -> a nucleoside 5'-monophosphate | cytosol | - | (THAPSDRAFT_4574) or (THAPSDRAFT_21580) or (THAPSDRAFT_4864) | -
2',3'-exoribonuclease | a mRNA with poly(A) tail + H2O -> an mRNA + AMP | cytosol | - | (THAPSDRAFT_268896) or (THAPSDRAFT_3047) or (THAPSDRAFT_20932) or (THAPSDRAFT_20763) or (THAPSDRAFT_29496) or (THAPS_10811) or (THAPS_25395 and THAPSDRAFT_11199) or (THAPSDRAFT_23277) or (THAPS_10811 and THAPS_25395 and THAPSDRAFT_11199) or (THAPSDRAFT_23762) or (THAPSDRAFT_11199) or (THAPSDRAFT_24454) | -
palmitoyl-(protein) hydrolase | a palmitoylated protein + H2O -> palmitate + a protein | cytosol | - | (THAPS_17439) or (THAPSDRAFT_37485) or (THAPSDRAFT_bd168 and THAPSDRAFT_18091) | -
3.4.21.92-RXN | a protein + H2O -> 2 a peptide + 2 H+ | cytosol | - | (THAPSDRAFT_261102) or (THAPSDRAFT_24118) or (THAPS_6950 and THAPS_6949) | -
3.4.21.92-RXN | H2O + a protein -> 2 a peptide + 2 H+ | cytosol | - | THAPSDRAFT_40001 | -
3.4.21.92-RXN | H2O + a protein -> 2 a peptide + 2 H+ | cytosol | - | (THAPSDRAFT_269387) or (THAPSDRAFT_951) | -
3.4.21.92-RXN | a protein + H2O -> 2 a peptide + 2 H+ | cytosol | - | THAPSDRAFT_7546 | -
3.4.21.92-RXN | a protein + H2O -> 2 a peptide + 2 H+ | cytosol | - | (THAPSDRAFT_34850) or (THAPSDRAFT_3459) | -
3.4.21.92-RXN | H2O + a protein -> 2 a peptide + 2 H+ | cytosol | - | (THAPSDRAFT_25449 and THAPSDRAFT_268234 and THAPS_10832) or (THAPSDRAFT_263938 and THAPS_264479 and THAPSDRAFT_22941 and THAPSDRAFT_264954 and THAPSDRAFT_263849 and THAPSDRAFT_264928 and THAPS_25324 and THAPSDRAFT_11084 and THAPS_264486 and THAPSDRAFT_263627 and THAPSDRAFT_11077 and THAPSDRAFT_264660 and THAPSDRAFT_24982 and THAPSDRAFT_4184 and THAPSDRAFT_931) | -
3.4.21.92-RXN | a protein + H2O -> 2 a peptide + 2 H+ | cytosol | - | (THAPSDRAFT_268890) or (THAPSDRAFT_4922 and THAPSDRAFT_261832 and THAPSDRAFT_263936) | -
catalytic subunit of clp protein superfamily | a protein + ATP + 2 H2O -> 2 a peptide + ADP + phosphate + 3 H+ | cytosol | - | (THAPSDRAFT_37359) or (THAPSDRAFT_18665) or (THAPSDRAFT_866) or (THAPSDRAFT_1738) or (THAPSDRAFT_18613) or (THAPSDRAFT_3913) or (THAPSDRAFT_36350) or (THAPSDRAFT_22739) or (THAPSDRAFT_13459) or (THAPSDRAFT_13551) | -
3.4.21.92-RXN | a protein + H2O -> 2 a peptide + 2 H+ | cytosol | - | (THAPSDRAFT_38767) or (THAPSDRAFT_10146) or (THAPSDRAFT_17966) or (THAPSDRAFT_21611 and THAPSDRAFT_3148) or (THAPSDRAFT_263404 and THAPSDRAFT_38360 and THAPSDRAFT_268564) or (THAPSDRAFT_264846) or (THAPSDRAFT_269573 and THAPSDRAFT_16390) or (THAPS_264492) | -
3.4.21.92-RXN | a protein + H2O -> 2 a peptide + 2 H+ | cytosol | - | (THAPSDRAFT_23288) or (THAPSDRAFT_269573 and THAPSDRAFT_16390) or (THAPS_264492) or (THAPSDRAFT_263404 and THAPSDRAFT_38360 and THAPSDRAFT_268564) or (THAPSDRAFT_264846) or (THAPSDRAFT_38767) or (THAPSDRAFT_21611 and THAPSDRAFT_3148) or (THAPSDRAFT_37824) | -
3.4.21.92-RXN | H2O + a protein -> 2 a peptide + 2 H+ | cytosol | - | (THAPSDRAFT_264846) or (THAPSDRAFT_16440) or (THAPSDRAFT_21611 and THAPSDRAFT_3148) or (THAPSDRAFT_263404 and THAPSDRAFT_38360 and THAPSDRAFT_268564) or (THAPSDRAFT_269573 and THAPSDRAFT_16390) or (THAPSDRAFT_38767) or (THAPS_264492) | -
3.4.21.92-RXN | H2O + a protein -> 2 a peptide + 2 H+ | cytosol | - | (THAPS_264492) or (THAPSDRAFT_269573 and THAPSDRAFT_16390) | -
3.4.21.92-RXN | H2O + a protein -> 2 a peptide + 2 H+ | cytosol | - | (THAPSDRAFT_8329) or (THAPSDRAFT_32211) | -
3.4.21.92-RXN | a protein + H2O -> 2 a peptide + 2 H+ | cytosol | - | (THAPSDRAFT_269573 and THAPSDRAFT_16390) or (THAPS_264492) or (THAPSDRAFT_21611 and THAPSDRAFT_3148) or (THAPSDRAFT_37824) | -
3.4.21.92-RXN | a protein + H2O -> 2 a peptide + 2 H+ | cytosol | - | THAPS_264492 | -
3.4.21.92-RXN | H2O + a protein -> 2 a peptide + 2 H+ | cytosol | - | THAPSDRAFT_9031 | -
3.4.21.92-RXN | H2O + a protein -> 2 a peptide + 2 H+ | cytosol | - | THAPSDRAFT_36297 and THAPSDRAFT_41632 | -
3.4.21.92-RXN | a protein + H2O -> 2 a peptide + 2 H+ | cytosol | - | THAPSDRAFT_36297 and THAPSDRAFT_41632 | -
3.4.21.92-RXN | H2O + a protein -> 2 a peptide + 2 H+ | cytosol | - | THAPSDRAFT_36297 and THAPSDRAFT_41632 | -
3.4.21.92-RXN | H2O + a protein -> 2 a peptide + 2 H+ | cytosol | - | (THAPSDRAFT_26436) or (THAPSDRAFT_264815) or (THAPSDRAFT_5080) or (THAPSDRAFT_264815 and THAPSDRAFT_22696) | -
3.4.21.92-RXN | H2O + a protein -> 2 a peptide + 2 H+ | cytosol | - | THAPSDRAFT_264725 and THAPS_263313 and THAPSDRAFT_262975 and THAPS_263121 | -
3.4.21.92-RXN | H2O + a protein -> 2 a peptide + 2 H+ | cytosol | - | (THAPSDRAFT_26436) or (THAPSDRAFT_264815) or (THAPSDRAFT_5080) or (THAPSDRAFT_264815 and THAPSDRAFT_22696) | -
3.4.21.92-RXN | H2O + a protein -> 2 H+ + 2 a peptide | cytosol | - | (THAPSDRAFT_25449 and THAPSDRAFT_268234 and THAPS_10832) or (THAPSDRAFT_269572) or (THAPSDRAFT_4922 and THAPSDRAFT_261832 and THAPSDRAFT_263936) or (THAPSDRAFT_268890) | -
3.4.21.92-RXN | H2O + a protein -> 2 a peptide + 2 H+ | cytosol | - | THAPSDRAFT_263431 | -
20S proteasome subunit PAC1 | H2O + a protein -> 2 a peptide + 2 H+ | cytosol | - | (THAPSDRAFT_32758) or (THAPSDRAFT_7964) or (THAPSDRAFT_262525) or (THAPSDRAFT_11068) or (THAPSDRAFT_5636) or (THAPSDRAFT_26706) or (THAPSDRAFT_24318) or (THAPSDRAFT_38335) or (THAPSDRAFT_18407) or (THAPSDRAFT_26868) or (THAPSDRAFT_25248) or (THAPSDRAFT_22280) or (THAPSDRAFT_40483) or (THAPSDRAFT_22996) or (THAPSDRAFT_34197) or (THAPSDRAFT_33649) or (THAPSDRAFT_263687) or (THAPSDRAFT_517) or (THAPSDRAFT_26071) or (THAPSDRAFT_264377) or (THAPSDRAFT_30075) or (THAPSDRAFT_21633) or (THAPSDRAFT_30683) or (THAPSDRAFT_267922) or (THAPSDRAFT_22042 and THAPSDRAFT_7898) or (THAPSDRAFT_22170) or (THAPSDRAFT_32037) or (THAPSDRAFT_263713) | -
3.6.4.7-RXN | a protein [cytosol] + ATP [cytosol] + H2O [cytosol] -> a protein [extracellular] + ADP [cytosol] + phosphate [cytosol] + H+ [cytosol] | several | - | (THAPSDRAFT_38813) or (THAPSDRAFT_33774) | -
ATP phosphohydrolase (protein-secreting) | ATP + H2O + a protein -> ADP + phosphate + H+ + an unfolded protein | cytosol | - | (THAPSDRAFT_39157) or (THAPSDRAFT_24475) or (THAPSDRAFT_32037) or (THAPSDRAFT_269593) or (THAPSDRAFT_16679) or (THAPSDRAFT_516) | -
mitochondrial chaperonin | an unfolded protein + ATP + H2O -> a protein + ADP + phosphate + H+ | cytosol | - | (THAPSDRAFT_269120) or (THAPS_269240) or (THAPSDRAFT_6610) or (THAPSDRAFT_6285 and THAPSDRAFT_262914) or (THAPSDRAFT_22766) or (THAPSDRAFT_268500) or (THAPSDRAFT_1817) or (THAPS_38191) | -
arginine-trna-protein transferase | an L-arginyl-[tRNAArg] + a protein -> a tRNAArg + an N-terminal arginyl-[protein] | cytosol | - | (THAPSDRAFT_261041) or (THAPSDRAFT_261613 and THAPSDRAFT_261614 and THAPSDRAFT_260922) | -
ATP-dependent HslV-HslU proteinase | a protein + ATP + H2O -> 2 a peptide + ADP + phosphate | cytosol | - | THAPSDRAFT_1095 | -
RXN-20761 | a protein [cytosol] + H2O [cytosol] + ATP [cytosol] -> a protein [extracellular] + phosphate [cytosol] + ADP [cytosol] + H+ [cytosol] | several | - | (THAPSDRAFT_36204 and THAPSDRAFT_bd1133 and THAPSDRAFT_38258) or (THAPSDRAFT_38987) or (THAPS_7202) or (THAPSDRAFT_262136) or (THAPSDRAFT_22526 and THAPSDRAFT_22016) or (THAPSDRAFT_33558) | -
metalloprotease | a protein + H2O -> 2 a peptide + 2 H+ | cytosol | - | (THAPSDRAFT_bd1720) or (THAPSDRAFT_263726) or (THAPSDRAFT_35798) or (THAPSDRAFT_34824 and THAPSDRAFT_31930) or (THAPSDRAFT_bd1455) or (THAPSDRAFT_264815) or (THAPSDRAFT_263431) or (THAPSDRAFT_261495) or (THAPSDRAFT_264129) or (THAPSDRAFT_269863) | -
3.4.11.2-RXN | a protein + H2O -> 2 a peptide + 2 H+ | cytosol | - | (THAPSDRAFT_261878) or (THAPSDRAFT_260749) or (THAPSDRAFT_36350) or (THAPSDRAFT_1505) or (THAPSDRAFT_262525) or (THAPSDRAFT_1095) or (THAPSDRAFT_269076) or (THAPSDRAFT_37366) or (THAPSDRAFT_11068) or (THAPS_16743) or (THAPSDRAFT_36107) or (THAPS_41306) or (THAPSDRAFT_3242) or (THAPSDRAFT_261102) or (THAPSDRAFT_41169) or (THAPSDRAFT_32758) or (THAPSDRAFT_264377) or (THAPSDRAFT_24212) or (THAPSDRAFT_26071) or (THAPSDRAFT_23288) or (THAPSDRAFT_269573) or (THAPSDRAFT_10581) or (THAPSDRAFT_16390) | -
acyl-[acyl-carrier-protein] synthetase  (n-C16:0) | palmitate + a soluble [acyl-carrier protein] + ATP -> a palmitoyl-[acp] + AMP + diphosphate | cytosol | - | THAPSDRAFT_270334 and THAPS_263105 | -
Hje endonuclease | DNA combined with exogenous DNA to form a recombinational junction + H2O -> resolution of recombinational junction formation of two intact strands | cytosol | - | (THAPSDRAFT_262795) or (THAPSDRAFT_263482) or (THAPSDRAFT_2122) or (THAPSDRAFT_264879) | -
3 tRNase | a tRNA precursor + H2O -> mature tRNA + a single-stranded oligoribonucleotide | cytosol | - | (THAPSDRAFT_261145) or (THAPSDRAFT_12061) or (THAPSDRAFT_22036) | -
RNase E | RNase E degradation substrate mRNA + H2O -> an mRNA fragment | cytosol | - | THAPS_23410 and THAPSDRAFT_22192 | -
RNase III | RNase III mRNA processing substrate + 2 H2O -> RNase III processing product mRNA + 2 an mRNA fragment | cytosol | - | (THAPSDRAFT_20605) or (THAPSDRAFT_24683) | -
RNA*DNA hybrid ribonucleotidohydrolase | a RNA-DNA hybrid + H2O -> DNA + a nucleoside 5'-monophosphate | cytosol | - | (THAPSDRAFT_20916) or (THAPSDRAFT_269347) or (THAPSDRAFT_17008) or (THAPSDRAFT_7542) or (THAPSDRAFT_18530) or (THAPSDRAFT_2595) or (THAPSDRAFT_7542 and THAPSDRAFT_18530) | -
5-(Methylthio)-2,3-dioxopentyl-phosphate phosphohydrolase | 5-(methylsulfanyl)-2,3-dioxopentyl 1-phosphate + H2O -> H+ + 1,2-dihydroxy-5-(methylsulfanyl)pent-1-en-3-one + phosphate | cytosol | - | THAPSDRAFT_270286 | -
3',5'-cyclic nucleotide phosphodiesterase | a nucleoside cyclic 3',5'-monophosphate + H2O -> a nucleoside 5'-monophosphate + H+ | cytosol | - | (THAPSDRAFT_bd1658 and THAPSDRAFT_907) or (THAPSDRAFT_22401) or (THAPSDRAFT_260890) or (THAPSDRAFT_264365) or (THAPSDRAFT_264344 and THAPS_35637 and THAPSDRAFT_32760 and THAPSDRAFT_260917 and THAPSDRAFT_262976) or (THAPSDRAFT_260754) or (THAPSDRAFT_263745) or (THAPS_269927) or (THAPSDRAFT_261018) | -
1-alkyl-sn-glycero-3-phosphoethanolamine ethanolaminehydrolase | a 1-alkyl-2-lyso-sn-glycero-3-phosphoethanolamine + H2O -> H+ + ethanolamine + a 1-alkyl-sn-glycerol 3-phosphate | cytosol | - | THAPSDRAFT_37124 | -
1,6-alpha-D-mannan mannanohydrolase | an unbranched α-(1,6)-D-mannan + H2O -> 2 a 1,6-α-D-mannosyloligosaccharide | cytosol | - | THAPSDRAFT_263583 and THAPSDRAFT_2666 | -
1,4-N-acetylmuramidase | a peptidoglycan + H2O -> a peptidoglycan with N-acetylmuramoyl-pentapeptide at the reducing end + a peptidoglycan with N-acetyl-β-D-glucosamine at the non-reducing end | cytosol | - | THAPSDRAFT_25449 and THAPSDRAFT_268234 and THAPS_10832 | -
acetylneuraminidase | a sialyloligosaccharide + H2O -> an oligosaccharide + N-acetylneuraminate | cytosol | - | THAPSDRAFT_9968 | -
3.2.1.23-RXN | a β-D-galactoside + H2O -> a non galactosylated galactose acceptor + Galactose | cytosol | - | (THAPSDRAFT_263381) or (THAPSDRAFT_41117) | -
RXN-14409 | aldehydo-D-galactose <-> Galactose | cytosol | - | - | -